# alpha-Linolenic acid metabolism - Bacillus cereus FT9
KEGG pathway bcef00592
Organism: Bacillus cereus FT9 (Prokaryotes > Bacteria > Bacilli > Bacillus)
The steps and any description are KEGG's general ones. This genome's genes are matched to them by orthology.
Class: Metabolism > Lipid metabolism

## Reactions
  3-Oxo-OPC8-CoA => OPC6-CoA. OPC6-CoA + Acetyl-CoA <=> CoA + 3-Oxo-OPC8-CoA (R07891, EC 2.3.1.16). Catalysed by acetyl-CoA acyltransferase: BcrFT9_03999.
  3-Oxo-OPC6-CoA => OPC4-CoA. OPC4-CoA + Acetyl-CoA <=> CoA + 3-Oxo-OPC6-CoA (R07895, EC 2.3.1.16). Catalysed by acetyl-CoA acyltransferase: BcrFT9_03999.
  3-Oxo-OPC4-CoA => (+)-7-Isojasmonic acid CoA. (+)-7-Isojasmonic acid CoA + Acetyl-CoA <=> CoA + 3-Oxo-OPC4-CoA (R07899, EC 2.3.1.16). Catalysed by acetyl-CoA acyltransferase: BcrFT9_03999.
